One subsystem of 1122979.3 (emmamglass/bacterialvaginosis_interactions), a genome-scale metabolic model of Prevotella amnii DSM 23384 = JCM 14753: 12 reactions and 14 genes.
The model file names no subsystems; reactions are grouped by the subsystem or pathway that their identifiers have in BiGG, VMH, KEGG or MetaCyc, so a group may be only a fragment of its pathway.
Identifiers like pci:PCH70_18590 are KEGG genes, often of other species, which seem to stand in for this genome's matching genes.

1. R09800, EC 3.5.4.44
   Ectoine + H2O <=> (2S)-2-acetamido-4-aminobutanoate  (cytosol)
   Genes: pci:PCH70_18590 or rei:IE4771_PB00253

2. D-Glycerate Dehydrogenase, EC 1.1.1.26, 1.1.1.29, 1.1.1.81
   NAD + Glycerate <=> NADH + H+ + Hydroxypyruvate  (cytosol)
   Genes: pmz:HMPREF0659_A7303

3. Aspartate Kinase, EC 2.7.2.4
   ATP + L-Aspartate <=> 4-Phospho-L-aspartate + ADP  (cytosol)
   Genes: pje:CRM71_15370

4. Aspartate-Semialdehyde Dehydrogenase, EC 1.2.1.11
   NADPH + H+ + 4-Phospho-L-aspartate <=> L-Aspartate4-semialdehyde + NADP + Phosphate  (cytosol)
   Genes: pje:CRM71_06900 or kci:CKCE_0405

5. L-Threonine:NAD+ oxidoreductase, EC 1.1.1.103
   L-Threonine + NAD <=> NADH + H+ + L-2-Amino-acetoacetate  (cytosol)
   Genes: spib:G8759_17270

6. Acetyl-Coa:Glycine C-Acetyltransferase, EC 2.3.1.29
   Acetyl-CoA + Glycine <=> L-2-Amino-acetoacetate + CoA  (cytosol)
   Genes: pmz:HMPREF0659_A7065 or bfs:BF9343_2777

7. Phosphoglycerate Dehydrogenase, EC 1.1.1.95
   3-Phosphoglycerate + NAD <=> 3-Phosphonooxypyruvate + NADH + H+  (cytosol)
   Genes: pit:PIN17_A1251

8. 3Php Transaminase, EC 2.6.1.52
   phosphoserine + 2-Oxoglutarate <=> L-Glutamate + 3-Phosphonooxypyruvate  (cytosol)
   Genes: pmz:HMPREF0659_A6813

9. 5,10-Methylenetetrahydrofolate:glycine hydroxymethyltransferase, EC 2.1.2.1
   L-Serine + Tetrahydrofolate <=> 5-10-Methylenetetrahydrofolate + H2O + Glycine  (cytosol)
   Genes: pit:PIN17_0073

10. Cdp-Diacylglycerol:L-Serine 3-Phosphatidyltransferase, EC 2.7.8.8
   L-Serine + CDP-diacylglycerol <=> CMP + H+ + ps_BS  (cytosol)
   Genes: pmz:HMPREF0659_A5449

11. L-Serine Ammonia-Lyase, EC 4.2.1.13, 4.3.1.17, 4.3.1.19
   L-Serine => NH3 + Pyruvate  (cytosol)
   Genes: pdn:HMPREF9137_1128

12. L-Serine Hydro-Lyase [Adding 1-C-(Indol-3-Yl)Glycerol 3-Phosphate; L-Tryptophan And Glyceraldehyde-3-Phosphate-Forming], EC 4.2.1.20
   L-Serine + Indoleglycerol phosphate <=> H2O + L-Tryptophan + Glyceraldehyde3-phosphate  (cytosol)

Genes: pci:PCH70_18590, rei:IE4771_PB00253, pmz:HMPREF0659_A7303, pje:CRM71_15370, pmz:HMPREF0659_A7065, bfs:BF9343_2777, spib:G8759_17270, pit:PIN17_A1251, pit:PIN17_0073, pje:CRM71_06900, kci:CKCE_0405, pmz:HMPREF0659_A6813, pmz:HMPREF0659_A5449, pdn:HMPREF9137_1128

Subsystem: Glycine, serine and threonine metabolism